Micromonas_commoda_SEED_model (dengxiao01/model_contorl): Pentose phosphate pathway
Organism: Micromonas commoda
17 reactions and 11 genes.
The model file names no subsystems; reactions are grouped by the subsystem or pathway that their identifiers have in BiGG, VMH, KEGG or MetaCyc, so a group may be only a fragment of its pathway.

- ATP + ribose-5-phosphate → AMP + H+ + PRPP in the cytosol_0. ATP D ribose 5 phosphate diphosphotransferase (EC 2.7.6.1), encoded by 88694 or 81070.
- ribose-5-phosphate ⇌ D-Ribulose5-phosphate in the cytosol_0. D ribose 5 phosphate aldose ketose isomerase (EC 5.3.1.6), encoded by 97166.
- ribose-5-phosphate ⇌ D-Ribulose5-phosphate in the nucleus_0. D ribose 5 phosphate aldose ketose isomerase n0 (EC 5.3.1.6), encoded by 97166.
- NADP + 6-Phospho-D-gluconate → NADPH + CO2 + D-Ribulose5-phosphate in the mitochondria_0. 6-Phospho-D-gluconate:NADP+ 2-oxidoreductase (decarboxylating) (EC 1.1.1.351, 1.1.1.44), encoded by 94461.
- Glyceraldehyde3-phosphate + Sedoheptulose7-phosphate ⇌ ribose-5-phosphate + D-Xylulose5-phosphate in the stroma_0. Sedoheptulose 7 phosphate D glyceraldehyde 3 phosphate glycolaldehyde transferase d0 (EC 2.2.1.1), encoded by 104852.
- ATP + ribose-5-phosphate → AMP + H+ + PRPP in the stroma_0. ATP D ribose 5 phosphate diphosphotransferase d0 (EC 2.7.6.1), encoded by 88694 or 81070.
- ribose-5-phosphate ⇌ D-Ribulose5-phosphate in the stroma_0. D ribose 5 phosphate aldose ketose isomerase d0 (EC 5.3.1.6), encoded by 97166.
- D-Ribulose5-phosphate ⇌ D-Xylulose5-phosphate in the stroma_0. D-Ribulose-5-phosphate 3-epimerase (EC 5.1.3.1), encoded by 80507 or 104768.
- Glyceraldehyde3-phosphate + 6-O-phosphonato-beta-D-fructofuranose ⇌ D-Xylulose5-phosphate + D-Erythrose4-phosphate in the stroma_0. beta D Fructose 6 phosphate D glyceraldehyde 3 phosphate glycolaldehyde transferase d0 (EC 2.2.1.1), encoded by 104852.
- Glyceraldehyde3-phosphate + Sedoheptulose7-phosphate ⇌ D-Erythrose4-phosphate + 6-O-phosphonato-beta-D-fructofuranose in the stroma_0. TRANSALDOL-RXN (EC 2.2.1.2), encoded by unknown gene.
- ATP + GLCN → ADP + H+ + 6-Phospho-D-gluconate in the cytosol_0. ATP:D-Gluconate 6-phosphotransferase (EC 2.7.1.12), encoded by unknown gene.
- NADP + 6-Phospho-D-gluconate → NADPH + CO2 + D-Ribulose5-phosphate in the cytosol_0. 6-Phospho-D-gluconate:NADP+ 2-oxidoreductase (decarboxylating) (EC 1.1.1.351, 1.1.1.44), encoded by 94461.
- H2O + 6-phospho-D-glucono-1-5-lactone ⇌ H+ + 6-Phospho-D-gluconate in the cytosol_0. 6-Phospho-D-glucono-1,5-lactone lactonohydrolase (EC 3.1.1.31), encoded by 84618.
- NADP + beta-D-Glucose 6-phosphate ⇌ NADPH + H+ + 6-phospho-D-glucono-1-5-lactone in the cytosol_0. beta-D-Glucose-6-phosphate:NADP+ 1-oxoreductase (EC 1.1.1.49), encoded by 78783 or 86118 or 104959.
- NADP + beta-D-Glucose 6-phosphate ⇌ NADPH + H+ + 6-phospho-D-glucono-1-5-lactone in the stroma_0. beta-D-Glucose-6-phosphate:NADP+ 1-oxoreductase (EC 1.1.1.49), encoded by 78783 or 86118 or 104959.
- H2O + 6-phospho-D-glucono-1-5-lactone ⇌ H+ + 6-Phospho-D-gluconate in the stroma_0. 6-Phospho-D-glucono-1,5-lactone lactonohydrolase (EC 3.1.1.31), encoded by 84618.
- NADP + 6-Phospho-D-gluconate → NADPH + CO2 + D-Ribulose5-phosphate in the stroma_0. 6-Phospho-D-gluconate:NADP+ 2-oxidoreductase (decarboxylating) (EC 1.1.1.351, 1.1.1.44), encoded by 94461.